Vitamin B6 metabolism in an organism or community that the file does not name
Subsystem of S61_minglc_871_04-11-2021 (andreas-wagner-uzh/community-assembly-2022), a genome-scale metabolic model of an organism or community that the file does not name. It holds 3 reactions.
The model file names no subsystems; reactions are grouped by the subsystem or pathway that their identifiers have in BiGG, VMH, KEGG or MetaCyc, so a group may be only a fragment of its pathway.

1. pyridoxine 5'-phosphate synthase
   dxyl5p + 3-Amino-2-oxopropyl phosphate → 2 H2O + Phosphate + pdx5p  (cytosol)

2. Pyridoxamine-5'-phosphate:oxygen oxidoreductase (deaminating)
   H2O + O2 + pyam5p → NH3 + Pyridoxal phosphate + H2O2  (cytosol)

3. Pyridoxamine:oxygen oxidoreductase (deaminating)
   H2O + O2 + pydam ⇌ NH3 + H2O2 + pydx  (cytosol)